ARGDEGRAD-PWY2 in an organism or community that the file does not name
Subsystem of L_lactis_310 (DriesClose/Validation-PaRMMoSaHN), a genome-scale metabolic model of an organism or community that the file does not name. It holds 4 reactions and 7 genes.

reaction | equation | compartment | EC | gene rule | PMID
ATP:carbamate phosphotransferase | CO2 + ATP + NH3 <-> 2 H+ + ADP + Carbamoylphosphate | cytosol | 2.7.2.2 | MAHDIM_09590 or MAHDIM_11685 or MAHDIM_11690 | -
ATP:carbamate phosphotransferase | ATP + Carbamate <-> ADP + Carbamoylphosphate | cytosol | 2.7.2.2 | MAHDIM_09590 or MAHDIM_11685 or MAHDIM_11690 | -
Carbamoyl-phosphate:L-ornithine carbamoyltransferase | Carbamoylphosphate + Ornithine -> Phosphate + H+ + Citrulline | cytosol | 2.1.3.3 | MAHDIM_04755 or MAHDIM_09605 or MAHDIM_11700 | -
L-Arginine iminohydrolase | H2O + L-Arginine -> Citrulline + NH3 | cytosol | 3.5.3.6 | MAHDIM_11705 | -